# Vitamin B6 metabolism - Clostridium botulinum F 230613
KEGG pathway cbm00750
Organism: Clostridium botulinum F 230613 (Prokaryotes > Bacteria > Clostridia > Clostridium)
Derived from the reference map by orthology, which does not show that the pathway is active here.
Class: Metabolism > Metabolism of cofactors and vitamins

[Reactions]
- D-Ribose 5-phosphate + D-Glyceraldehyde 3-phosphate + L-Glutamine => Pyridoxal phosphate. D-Ribose 5-phosphate + D-Glyceraldehyde 3-phosphate + L-Glutamine <=> Pyridoxal phosphate + L-Glutamate + 3 H2O + Orthophosphate (R10089, EC 4.3.3.6). Catalysed by pyridoxal 5'-phosphate synthase pdxS subunit: CBF_2842.
- O-Phospho-4-hydroxy-L-threonine => 4-Hydroxy-L-threonine. O-Phospho-4-hydroxy-L-threonine + H2O <=> 4-Hydroxy-L-threonine + Orthophosphate (R05086, EC 4.2.3.1). Catalysed by threonine synthase: thrC (CBF_1697).
- Pyridoxal => Pyridoxal phosphate. ATP + Pyridoxal <=> ADP + Pyridoxal phosphate (R00174, EC 2.7.1.35). Catalysed by pyridoxine kinase: CBF_1462.
- Pyridoxine => Pyridoxine phosphate. ATP + Pyridoxine <=> ADP + Pyridoxine phosphate (R01909, EC 2.7.1.35). Catalysed by pyridoxine kinase: CBF_1462.
- Pyridoxamine => Pyridoxamine phosphate. ATP + Pyridoxamine <=> ADP + Pyridoxamine phosphate (R02493, EC 2.7.1.35). Catalysed by pyridoxine kinase: CBF_1462.
